One subsystem of Path2Models BMID000000142805, a genome-scale metabolic model of Streptococcus suis S735: 1 reaction and 1 gene.
The model assigns no subsystems; reactions are grouped by the KEGG pathway of their KEGG reaction, so a group may be only a fragment of its pathway. Arrows are two-way because the pipeline did not curate directions.

reaction | equation | compartment | EC | gene rule | PMID
ATP:D-glucose 6-phosphotransferase | H(+) + beta-D-glucose 6-phosphate(2-) + ADP <-> ATP + D-glucopyranose | intracellular | 2.7.1.1, 2.7.1.2 | YYK_03710 | -

Subsystem: Butirosin and neomycin biosynthesis